Reactions with no subsystem in Chlamydomonas reinhardtii (part 7 of 25)
Subsystem of model_alt (HerbertYao/algal-pcFBA), a genome-scale metabolic model of Chlamydomonas reinhardtii. It holds 8829 reactions and 77 genes.

2229. cplxForm_x(314)
   protein_Cre10.g422450 -> cplx_x(314)  (cytosol)

2230. enzymeForm_IAGT_cplx_x(314)
   1.14855 cplx_x(314) -> enzyme_IAGT  (cytosol)

2231. enzymeForm_IAGT_rev_cplx_x(314)
   1.14855 cplx_x(314) -> enzyme_IAGT_rev  (cytosol)

2232. cplxForm_x(323)
   protein_Cre02.g105150 -> cplx_x(323)  (cytosol)

2233. enzymeForm_ARGD_cplx_x(323)
   0.988665 cplx_x(323) -> enzyme_ARGD  (cytosol)

2234. enzymeForm_ARGD_rev_cplx_x(323)
   0.988665 cplx_x(323) -> enzyme_ARGD_rev  (cytosol)

2235. enzymeForm_ARDC_cplx_x(323)
   0.988665 cplx_x(323) -> enzyme_ARDC  (cytosol)

2236. enzymeForm_ARDC_rev_cplx_x(323)
   0.988665 cplx_x(323) -> enzyme_ARDC_rev  (cytosol)

2237. cplxForm_x(325)
   protein_Cre03.g146627 -> cplx_x(325)  (cytosol)

2238. enzymeForm_GAL_cplx_x(325)
   1.16061 cplx_x(325) -> enzyme_GAL  (cytosol)

2239. enzymeForm_GAL_rev_cplx_x(325)
   1.16061 cplx_x(325) -> enzyme_GAL_rev  (cytosol)

2240. cplxForm_x(324)
   protein_Cre02.g113200 -> cplx_x(324)  (cytosol)

2241. enzymeForm_GAL_cplx_x(324)
   1.21597 cplx_x(324) -> enzyme_GAL  (cytosol)

2242. enzymeForm_GAL_rev_cplx_x(324)
   1.21597 cplx_x(324) -> enzyme_GAL_rev  (cytosol)

2243. cplxForm_x(326)
   protein_Cre03.g207250 -> cplx_x(326)  (cytosol)

2244. enzymeForm_GAL_cplx_x(326)
   1.12013 cplx_x(326) -> enzyme_GAL  (cytosol)

2245. enzymeForm_GAL_rev_cplx_x(326)
   1.12013 cplx_x(326) -> enzyme_GAL_rev  (cytosol)

2246. cplxForm_x(328)
   protein_Cre09.g396252 -> cplx_x(328)  (cytosol)

2247. enzymeForm_GDR_cplx_x(328)
   1.21343 cplx_x(328) -> enzyme_GDR  (cytosol)

2248. enzymeForm_GDR_rev_cplx_x(328)
   1.21343 cplx_x(328) -> enzyme_GDR_rev  (cytosol)

2249. enzymeForm_GDR_nadp_cplx_x(328)
   1.21343 cplx_x(328) -> enzyme_GDR_nadp  (cytosol)

2250. enzymeForm_GDR_nadp_rev_cplx_x(328)
   1.21343 cplx_x(328) -> enzyme_GDR_nadp_rev  (cytosol)

2251. enzymeForm_GDR_nadp_m_cplx_x(328)
   1.21343 cplx_x(328) -> enzyme_GDR_nadp_m  (cytosol)

2252. enzymeForm_GDR_nadp_m_rev_cplx_x(328)
   1.21343 cplx_x(328) -> enzyme_GDR_nadp_m_rev  (cytosol)

2253. enzymeForm_GDRm_cplx_x(328)
   1.21343 cplx_x(328) -> enzyme_GDRm  (cytosol)

2254. enzymeForm_GDRm_rev_cplx_x(328)
   1.21343 cplx_x(328) -> enzyme_GDRm_rev  (cytosol)

2255. cplxForm_x(327)
   protein_Cre06.g262100 -> cplx_x(327)  (cytosol)

2256. enzymeForm_GDR_cplx_x(327)
   1.25891 cplx_x(327) -> enzyme_GDR  (cytosol)

2257. enzymeForm_GDR_rev_cplx_x(327)
   1.25891 cplx_x(327) -> enzyme_GDR_rev  (cytosol)

2258. enzymeForm_GDR_nadp_cplx_x(327)
   1.25891 cplx_x(327) -> enzyme_GDR_nadp  (cytosol)

2259. enzymeForm_GDR_nadp_rev_cplx_x(327)
   1.25891 cplx_x(327) -> enzyme_GDR_nadp_rev  (cytosol)

2260. enzymeForm_GDR_nadp_m_cplx_x(327)
   1.25891 cplx_x(327) -> enzyme_GDR_nadp_m  (cytosol)

2261. enzymeForm_GDR_nadp_m_rev_cplx_x(327)
   1.25891 cplx_x(327) -> enzyme_GDR_nadp_m_rev  (cytosol)

2262. enzymeForm_GDRm_cplx_x(327)
   1.25891 cplx_x(327) -> enzyme_GDRm  (cytosol)

2263. enzymeForm_GDRm_rev_cplx_x(327)
   1.25891 cplx_x(327) -> enzyme_GDRm_rev  (cytosol)

2264. cplxForm_x(329)
   protein_Cre14.g614900 -> cplx_x(329)  (cytosol)

2265. enzymeForm_GLNTL_cplx_x(329)
   0.839487 cplx_x(329) -> enzyme_GLNTL  (cytosol)

2266. enzymeForm_GLNTL_rev_cplx_x(329)
   0.839487 cplx_x(329) -> enzyme_GLNTL_rev  (cytosol)

2267. cplxForm_x(331)
   protein_Cre07.g313700 -> cplx_x(331)  (cytosol)

2268. enzymeForm_GLUTL_cplx_x(331)
   1.12243 cplx_x(331) -> enzyme_GLUTL  (cytosol)

2269. enzymeForm_GLUTL_rev_cplx_x(331)
   1.12243 cplx_x(331) -> enzyme_GLUTL_rev  (cytosol)

2270. cplxForm_x(332)
   protein_Cre11.g467547 -> cplx_x(332)  (cytosol)

2271. enzymeForm_GLUTL_cplx_x(332)
   0.887243 cplx_x(332) -> enzyme_GLUTL  (cytosol)

2272. enzymeForm_GLUTL_rev_cplx_x(332)
   0.887243 cplx_x(332) -> enzyme_GLUTL_rev  (cytosol)

2273. cplxForm_x(334)
   protein_Cre05.g232150 -> cplx_x(334)  (cytosol)

2274. enzymeForm_GDHm_cplx_x(334)
   1.32139 cplx_x(334) -> enzyme_GDHm  (cytosol)

2275. enzymeForm_GDHm_rev_cplx_x(334)
   1.32139 cplx_x(334) -> enzyme_GDHm_rev  (cytosol)

2276. cplxForm_x(335)
   protein_Cre09.g388800 -> cplx_x(335)  (cytosol)

2277. enzymeForm_GDHm_cplx_x(335)
   1.32578 cplx_x(335) -> enzyme_GDHm  (cytosol)

2278. enzymeForm_GDHm_rev_cplx_x(335)
   1.32578 cplx_x(335) -> enzyme_GDHm_rev  (cytosol)

2279. cplxForm_x(341)
   protein_Cre12.g517150 -> cplx_x(341)  (cytosol)

2280. enzymeForm_GTHAMPOR_cplx_x(341)
   1.37223 cplx_x(341) -> enzyme_GTHAMPOR  (cytosol)

2281. enzymeForm_GTHAMPOR_rev_cplx_x(341)
   1.37223 cplx_x(341) -> enzyme_GTHAMPOR_rev  (cytosol)

2282. enzymeForm_GTHAMPORm_cplx_x(341)
   1.37223 cplx_x(341) -> enzyme_GTHAMPORm  (cytosol)

2283. enzymeForm_GTHAMPORm_rev_cplx_x(341)
   1.37223 cplx_x(341) -> enzyme_GTHAMPORm_rev  (cytosol)

2284. cplxForm_x(344)
   protein_Cre03.g197750 -> cplx_x(344)  (cytosol)

2285. enzymeForm_GTHP_cplx_x(344)
   2.40885 cplx_x(344) -> enzyme_GTHP  (cytosol)

2286. enzymeForm_GTHP_rev_cplx_x(344)
   2.40885 cplx_x(344) -> enzyme_GTHP_rev  (cytosol)

2287. cplxForm_x(345)
   protein_Cre10.g458450 -> cplx_x(345)  (cytosol)

2288. enzymeForm_GTHP_cplx_x(345)
   2.78918 cplx_x(345) -> enzyme_GTHP  (cytosol)

2289. enzymeForm_GTHP_rev_cplx_x(345)
   2.78918 cplx_x(345) -> enzyme_GTHP_rev  (cytosol)

2290. cplxForm_x(343)
   protein_Cre02.g078300 -> cplx_x(343)  (cytosol)

2291. enzymeForm_GTHP_cplx_x(343)
   5.49512 cplx_x(343) -> enzyme_GTHP  (cytosol)

2292. enzymeForm_GTHP_rev_cplx_x(343)
   5.49512 cplx_x(343) -> enzyme_GTHP_rev  (cytosol)

2293. cplxForm_x(346)
   protein_Cre07.g325748 -> cplx_x(346)  (cytosol)

2294. enzymeForm_OPAH_cplx_x(346)
   0.571388 cplx_x(346) -> enzyme_OPAH  (cytosol)

2295. enzymeForm_OPAH_rev_cplx_x(346)
   0.571388 cplx_x(346) -> enzyme_OPAH_rev  (cytosol)

2296. cplxForm_x(347)
   protein_Cre17.g698650 -> cplx_x(347)  (cytosol)

2297. enzymeForm_GGGAP_cplx_x(347)
   0.953498 cplx_x(347) -> enzyme_GGGAP  (cytosol)

2298. enzymeForm_GGGAP_rev_cplx_x(347)
   0.953498 cplx_x(347) -> enzyme_GGGAP_rev  (cytosol)

2299. cplxForm_x(348)
   protein_Cre01.g007700 -> cplx_x(348)  (cytosol)

2300. enzymeForm_CGDP_cplx_x(348)
   1.1004 cplx_x(348) -> enzyme_CGDP  (cytosol)

2301. enzymeForm_CGDP_rev_cplx_x(348)
   1.1004 cplx_x(348) -> enzyme_CGDP_rev  (cytosol)

2302. cplxForm_x(349)
   protein_Cre04.g213250 -> cplx_x(349)  (cytosol)

2303. enzymeForm_CGDP_cplx_x(349)
   1.66922 cplx_x(349) -> enzyme_CGDP  (cytosol)

2304. enzymeForm_CGDP_rev_cplx_x(349)
   1.66922 cplx_x(349) -> enzyme_CGDP_rev  (cytosol)

2305. cplxForm_x(350)
   protein_Cre17.g736650 -> cplx_x(350)  (cytosol)

2306. enzymeForm_CGDP_cplx_x(350)
   0.74774 cplx_x(350) -> enzyme_CGDP  (cytosol)

2307. enzymeForm_CGDP_rev_cplx_x(350)
   0.74774 cplx_x(350) -> enzyme_CGDP_rev  (cytosol)

2308. cplxForm_x(351)
   protein_Cre09.g394658 -> cplx_x(351)  (cytosol)

2309. enzymeForm_ALCD19_cplx_x(351)
   1.57298 cplx_x(351) -> enzyme_ALCD19  (cytosol)

2310. enzymeForm_ALCD19_rev_cplx_x(351)
   1.57298 cplx_x(351) -> enzyme_ALCD19_rev  (cytosol)

2311. enzymeForm_ALCD19y_cplx_x(351)
   1.57298 cplx_x(351) -> enzyme_ALCD19y  (cytosol)

2312. enzymeForm_ALCD19y_rev_cplx_x(351)
   1.57298 cplx_x(351) -> enzyme_ALCD19y_rev  (cytosol)

2313. enzymeForm_ALCDH_nadp_i_cplx_x(351)
   1.57298 cplx_x(351) -> enzyme_ALCDH_nadp_i  (cytosol)

2314. enzymeForm_ALCDH_nadp_i_rev_cplx_x(351)
   1.57298 cplx_x(351) -> enzyme_ALCDH_nadp_i_rev  (cytosol)

2315. cplxForm_x(69)
   protein_Cre12.g500150 -> cplx_x(69)  (cytosol)

2316. enzymeForm_GLYALDOR_cplx_x(69)
   1.16156 cplx_x(69) -> enzyme_GLYALDOR  (cytosol)

2317. enzymeForm_GLYALDOR_rev_cplx_x(69)
   1.16156 cplx_x(69) -> enzyme_GLYALDOR_rev  (cytosol)

2318. enzymeForm_ALDH_im4ac_cplx_x(69)
   1.16156 cplx_x(69) -> enzyme_ALDH_im4ac  (cytosol)

2319. enzymeForm_ALDH_im4ac_rev_cplx_x(69)
   1.16156 cplx_x(69) -> enzyme_ALDH_im4ac_rev  (cytosol)

2320. enzymeForm_FTHFO_cplx_x(69)
   1.16156 cplx_x(69) -> enzyme_FTHFO  (cytosol)

2321. enzymeForm_FTHFO_rev_cplx_x(69)
   1.16156 cplx_x(69) -> enzyme_FTHFO_rev  (cytosol)

2322. enzymeForm_ABOR_cplx_x(69)
   1.16156 cplx_x(69) -> enzyme_ABOR  (cytosol)

2323. enzymeForm_ABOR_rev_cplx_x(69)
   1.16156 cplx_x(69) -> enzyme_ABOR_rev  (cytosol)

2324. enzymeForm_ALDDH_cplx_x(69)
   1.16156 cplx_x(69) -> enzyme_ALDDH  (cytosol)

2325. enzymeForm_ALDDH_rev_cplx_x(69)
   1.16156 cplx_x(69) -> enzyme_ALDDH_rev  (cytosol)

2326. enzymeForm_ALDDHm_cplx_x(69)
   1.16156 cplx_x(69) -> enzyme_ALDDHm  (cytosol)

2327. enzymeForm_ALDDHm_rev_cplx_x(69)
   1.16156 cplx_x(69) -> enzyme_ALDDHm_rev  (cytosol)

2328. enzymeForm_ALDH_cplx_x(69)
   1.16156 cplx_x(69) -> enzyme_ALDH  (cytosol)

2329. enzymeForm_ALDH_rev_cplx_x(69)
   1.16156 cplx_x(69) -> enzyme_ALDH_rev  (cytosol)

2330. cplxForm_x(352)
   protein_Cre01.g045903 -> cplx_x(352)  (cytosol)

2331. enzymeForm_ACOADAGAT16018111Z160_cplx_x(352)
   1.45014 cplx_x(352) -> enzyme_ACOADAGAT16018111Z160  (cytosol)

2332. enzymeForm_ACOADAGAT16018111Z160_rev_cplx_x(352)
   1.45014 cplx_x(352) -> enzyme_ACOADAGAT16018111Z160_rev  (cytosol)

2333. enzymeForm_ACOADAGAT16018111Z180_cplx_x(352)
   1.45014 cplx_x(352) -> enzyme_ACOADAGAT16018111Z180  (cytosol)

2334. enzymeForm_ACOADAGAT16018111Z180_rev_cplx_x(352)
   1.45014 cplx_x(352) -> enzyme_ACOADAGAT16018111Z180_rev  (cytosol)

2335. enzymeForm_ACOADAGAT16018111Z18111Z_cplx_x(352)
   1.45014 cplx_x(352) -> enzyme_ACOADAGAT16018111Z18111Z  (cytosol)

2336. enzymeForm_ACOADAGAT16018111Z18111Z_rev_cplx_x(352)
   1.45014 cplx_x(352) -> enzyme_ACOADAGAT16018111Z18111Z_rev  (cytosol)

2337. enzymeForm_ACOADAGAT16018111Z1819Z_cplx_x(352)
   1.45014 cplx_x(352) -> enzyme_ACOADAGAT16018111Z1819Z  (cytosol)

2338. enzymeForm_ACOADAGAT16018111Z1819Z_rev_cplx_x(352)
   1.45014 cplx_x(352) -> enzyme_ACOADAGAT16018111Z1819Z_rev  (cytosol)

2339. enzymeForm_ACOADAGAT16018111Z1835Z9Z12Z_cplx_x(352)
   1.45014 cplx_x(352) -> enzyme_ACOADAGAT16018111Z1835Z9Z12Z  (cytosol)

2340. enzymeForm_ACOADAGAT16018111Z1835Z9Z12Z_rev_cplx_x(352)
   1.45014 cplx_x(352) -> enzyme_ACOADAGAT16018111Z1835Z9Z12Z_rev  (cytosol)

2341. enzymeForm_ACOADAGAT16018111Z1845Z9Z12Z15Z_cplx_x(352)
   1.45014 cplx_x(352) -> enzyme_ACOADAGAT16018111Z1845Z9Z12Z15Z  (cytosol)

2342. enzymeForm_ACOADAGAT16018111Z1845Z9Z12Z15Z_rev_cplx_x(352)
   1.45014 cplx_x(352) -> enzyme_ACOADAGAT16018111Z1845Z9Z12Z15Z_rev  (cytosol)

2343. enzymeForm_ACOADAGAT1601819Z160_cplx_x(352)
   1.45014 cplx_x(352) -> enzyme_ACOADAGAT1601819Z160  (cytosol)

2344. enzymeForm_ACOADAGAT1601819Z160_rev_cplx_x(352)
   1.45014 cplx_x(352) -> enzyme_ACOADAGAT1601819Z160_rev  (cytosol)

2345. enzymeForm_ACOADAGAT1601819Z180_cplx_x(352)
   1.45014 cplx_x(352) -> enzyme_ACOADAGAT1601819Z180  (cytosol)

2346. enzymeForm_ACOADAGAT1601819Z180_rev_cplx_x(352)
   1.45014 cplx_x(352) -> enzyme_ACOADAGAT1601819Z180_rev  (cytosol)

2347. enzymeForm_ACOADAGAT1601819Z18111Z_cplx_x(352)
   1.45014 cplx_x(352) -> enzyme_ACOADAGAT1601819Z18111Z  (cytosol)

2348. enzymeForm_ACOADAGAT1601819Z18111Z_rev_cplx_x(352)
   1.45014 cplx_x(352) -> enzyme_ACOADAGAT1601819Z18111Z_rev  (cytosol)

2349. enzymeForm_ACOADAGAT1601819Z1819Z_cplx_x(352)
   1.45014 cplx_x(352) -> enzyme_ACOADAGAT1601819Z1819Z  (cytosol)

2350. enzymeForm_ACOADAGAT1601819Z1819Z_rev_cplx_x(352)
   1.45014 cplx_x(352) -> enzyme_ACOADAGAT1601819Z1819Z_rev  (cytosol)

2351. enzymeForm_ACOADAGAT1601819Z1835Z9Z12Z_cplx_x(352)
   1.45014 cplx_x(352) -> enzyme_ACOADAGAT1601819Z1835Z9Z12Z  (cytosol)

2352. enzymeForm_ACOADAGAT1601819Z1835Z9Z12Z_rev_cplx_x(352)
   1.45014 cplx_x(352) -> enzyme_ACOADAGAT1601819Z1835Z9Z12Z_rev  (cytosol)

2353. enzymeForm_ACOADAGAT1601819Z1845Z9Z12Z15Z_cplx_x(352)
   1.45014 cplx_x(352) -> enzyme_ACOADAGAT1601819Z1845Z9Z12Z15Z  (cytosol)

2354. enzymeForm_ACOADAGAT1601819Z1845Z9Z12Z15Z_rev_cplx_x(352)
   1.45014 cplx_x(352) -> enzyme_ACOADAGAT1601819Z1845Z9Z12Z15Z_rev  (cytosol)

2355. enzymeForm_ACOADAGAT1801819Z160_cplx_x(352)
   1.45014 cplx_x(352) -> enzyme_ACOADAGAT1801819Z160  (cytosol)

2356. enzymeForm_ACOADAGAT1801819Z160_rev_cplx_x(352)
   1.45014 cplx_x(352) -> enzyme_ACOADAGAT1801819Z160_rev  (cytosol)

2357. enzymeForm_ACOADAGAT1801819Z180_cplx_x(352)
   1.45014 cplx_x(352) -> enzyme_ACOADAGAT1801819Z180  (cytosol)

2358. enzymeForm_ACOADAGAT1801819Z180_rev_cplx_x(352)
   1.45014 cplx_x(352) -> enzyme_ACOADAGAT1801819Z180_rev  (cytosol)

2359. enzymeForm_ACOADAGAT1801819Z18111Z_cplx_x(352)
   1.45014 cplx_x(352) -> enzyme_ACOADAGAT1801819Z18111Z  (cytosol)

2360. enzymeForm_ACOADAGAT1801819Z18111Z_rev_cplx_x(352)
   1.45014 cplx_x(352) -> enzyme_ACOADAGAT1801819Z18111Z_rev  (cytosol)

2361. enzymeForm_ACOADAGAT1801819Z1819Z_cplx_x(352)
   1.45014 cplx_x(352) -> enzyme_ACOADAGAT1801819Z1819Z  (cytosol)

2362. enzymeForm_ACOADAGAT1801819Z1819Z_rev_cplx_x(352)
   1.45014 cplx_x(352) -> enzyme_ACOADAGAT1801819Z1819Z_rev  (cytosol)

2363. enzymeForm_ACOADAGAT1801819Z1835Z9Z12Z_cplx_x(352)
   1.45014 cplx_x(352) -> enzyme_ACOADAGAT1801819Z1835Z9Z12Z  (cytosol)

2364. enzymeForm_ACOADAGAT1801819Z1835Z9Z12Z_rev_cplx_x(352)
   1.45014 cplx_x(352) -> enzyme_ACOADAGAT1801819Z1835Z9Z12Z_rev  (cytosol)

2365. enzymeForm_ACOADAGAT1801819Z1845Z9Z12Z15Z_cplx_x(352)
   1.45014 cplx_x(352) -> enzyme_ACOADAGAT1801819Z1845Z9Z12Z15Z  (cytosol)

2366. enzymeForm_ACOADAGAT1801819Z1845Z9Z12Z15Z_rev_cplx_x(352)
   1.45014 cplx_x(352) -> enzyme_ACOADAGAT1801819Z1845Z9Z12Z15Z_rev  (cytosol)

2367. enzymeForm_ACOADAGAT18111Z18111Z160_cplx_x(352)
   1.45014 cplx_x(352) -> enzyme_ACOADAGAT18111Z18111Z160  (cytosol)

2368. enzymeForm_ACOADAGAT18111Z18111Z160_rev_cplx_x(352)
   1.45014 cplx_x(352) -> enzyme_ACOADAGAT18111Z18111Z160_rev  (cytosol)

2369. enzymeForm_ACOADAGAT18111Z18111Z180_cplx_x(352)
   1.45014 cplx_x(352) -> enzyme_ACOADAGAT18111Z18111Z180  (cytosol)

2370. enzymeForm_ACOADAGAT18111Z18111Z180_rev_cplx_x(352)
   1.45014 cplx_x(352) -> enzyme_ACOADAGAT18111Z18111Z180_rev  (cytosol)

2371. enzymeForm_ACOADAGAT18111Z18111Z18111Z_cplx_x(352)
   1.45014 cplx_x(352) -> enzyme_ACOADAGAT18111Z18111Z18111Z  (cytosol)

2372. enzymeForm_ACOADAGAT18111Z18111Z18111Z_rev_cplx_x(352)
   1.45014 cplx_x(352) -> enzyme_ACOADAGAT18111Z18111Z18111Z_rev  (cytosol)

2373. enzymeForm_ACOADAGAT18111Z18111Z1819Z_cplx_x(352)
   1.45014 cplx_x(352) -> enzyme_ACOADAGAT18111Z18111Z1819Z  (cytosol)

2374. enzymeForm_ACOADAGAT18111Z18111Z1819Z_rev_cplx_x(352)
   1.45014 cplx_x(352) -> enzyme_ACOADAGAT18111Z18111Z1819Z_rev  (cytosol)

2375. enzymeForm_ACOADAGAT18111Z18111Z1835Z9Z12Z_cplx_x(352)
   1.45014 cplx_x(352) -> enzyme_ACOADAGAT18111Z18111Z1835Z9Z12Z  (cytosol)

2376. enzymeForm_ACOADAGAT18111Z18111Z1835Z9Z12Z_rev_cplx_x(352)
   1.45014 cplx_x(352) -> enzyme_ACOADAGAT18111Z18111Z1835Z9Z12Z_rev  (cytosol)

2377. enzymeForm_ACOADAGAT18111Z18111Z1845Z9Z12Z15Z_cplx_x(352)
   1.45014 cplx_x(352) -> enzyme_ACOADAGAT18111Z18111Z1845Z9Z12Z15Z  (cytosol)

2378. enzymeForm_ACOADAGAT18111Z18111Z1845Z9Z12Z15Z_rev_cplx_x(352)
   1.45014 cplx_x(352) -> enzyme_ACOADAGAT18111Z18111Z1845Z9Z12Z15Z_rev  (cytosol)

2379. enzymeForm_ACOADAGAT18111Z1819Z160_cplx_x(352)
   1.45014 cplx_x(352) -> enzyme_ACOADAGAT18111Z1819Z160  (cytosol)

2380. enzymeForm_ACOADAGAT18111Z1819Z160_rev_cplx_x(352)
   1.45014 cplx_x(352) -> enzyme_ACOADAGAT18111Z1819Z160_rev  (cytosol)

2381. cplxForm_x(357)
   protein_Cre12.g557750 -> cplx_x(357)  (cytosol)

2382. enzymeForm_ACOADAGAT16018111Z160_cplx_x(357)
   1.65234 cplx_x(357) -> enzyme_ACOADAGAT16018111Z160  (cytosol)

2383. enzymeForm_ACOADAGAT16018111Z160_rev_cplx_x(357)
   1.65234 cplx_x(357) -> enzyme_ACOADAGAT16018111Z160_rev  (cytosol)

2384. enzymeForm_ACOADAGAT16018111Z180_cplx_x(357)
   1.65234 cplx_x(357) -> enzyme_ACOADAGAT16018111Z180  (cytosol)

2385. enzymeForm_ACOADAGAT16018111Z180_rev_cplx_x(357)
   1.65234 cplx_x(357) -> enzyme_ACOADAGAT16018111Z180_rev  (cytosol)

2386. enzymeForm_ACOADAGAT16018111Z18111Z_cplx_x(357)
   1.65234 cplx_x(357) -> enzyme_ACOADAGAT16018111Z18111Z  (cytosol)

2387. enzymeForm_ACOADAGAT16018111Z18111Z_rev_cplx_x(357)
   1.65234 cplx_x(357) -> enzyme_ACOADAGAT16018111Z18111Z_rev  (cytosol)

2388. enzymeForm_ACOADAGAT16018111Z1819Z_cplx_x(357)
   1.65234 cplx_x(357) -> enzyme_ACOADAGAT16018111Z1819Z  (cytosol)

2389. enzymeForm_ACOADAGAT16018111Z1819Z_rev_cplx_x(357)
   1.65234 cplx_x(357) -> enzyme_ACOADAGAT16018111Z1819Z_rev  (cytosol)

2390. enzymeForm_ACOADAGAT16018111Z1835Z9Z12Z_cplx_x(357)
   1.65234 cplx_x(357) -> enzyme_ACOADAGAT16018111Z1835Z9Z12Z  (cytosol)

2391. enzymeForm_ACOADAGAT16018111Z1835Z9Z12Z_rev_cplx_x(357)
   1.65234 cplx_x(357) -> enzyme_ACOADAGAT16018111Z1835Z9Z12Z_rev  (cytosol)

2392. enzymeForm_ACOADAGAT16018111Z1845Z9Z12Z15Z_cplx_x(357)
   1.65234 cplx_x(357) -> enzyme_ACOADAGAT16018111Z1845Z9Z12Z15Z  (cytosol)

2393. enzymeForm_ACOADAGAT16018111Z1845Z9Z12Z15Z_rev_cplx_x(357)
   1.65234 cplx_x(357) -> enzyme_ACOADAGAT16018111Z1845Z9Z12Z15Z_rev  (cytosol)

2394. enzymeForm_ACOADAGAT1601819Z160_cplx_x(357)
   1.65234 cplx_x(357) -> enzyme_ACOADAGAT1601819Z160  (cytosol)

2395. enzymeForm_ACOADAGAT1601819Z160_rev_cplx_x(357)
   1.65234 cplx_x(357) -> enzyme_ACOADAGAT1601819Z160_rev  (cytosol)

2396. enzymeForm_ACOADAGAT1601819Z180_cplx_x(357)
   1.65234 cplx_x(357) -> enzyme_ACOADAGAT1601819Z180  (cytosol)

2397. enzymeForm_ACOADAGAT1601819Z180_rev_cplx_x(357)
   1.65234 cplx_x(357) -> enzyme_ACOADAGAT1601819Z180_rev  (cytosol)

2398. enzymeForm_ACOADAGAT1601819Z18111Z_cplx_x(357)
   1.65234 cplx_x(357) -> enzyme_ACOADAGAT1601819Z18111Z  (cytosol)

2399. enzymeForm_ACOADAGAT1601819Z18111Z_rev_cplx_x(357)
   1.65234 cplx_x(357) -> enzyme_ACOADAGAT1601819Z18111Z_rev  (cytosol)

2400. enzymeForm_ACOADAGAT1601819Z1819Z_cplx_x(357)
   1.65234 cplx_x(357) -> enzyme_ACOADAGAT1601819Z1819Z  (cytosol)

2401. enzymeForm_ACOADAGAT1601819Z1819Z_rev_cplx_x(357)
   1.65234 cplx_x(357) -> enzyme_ACOADAGAT1601819Z1819Z_rev  (cytosol)

2402. enzymeForm_ACOADAGAT1601819Z1835Z9Z12Z_cplx_x(357)
   1.65234 cplx_x(357) -> enzyme_ACOADAGAT1601819Z1835Z9Z12Z  (cytosol)

2403. enzymeForm_ACOADAGAT1601819Z1835Z9Z12Z_rev_cplx_x(357)
   1.65234 cplx_x(357) -> enzyme_ACOADAGAT1601819Z1835Z9Z12Z_rev  (cytosol)

2404. enzymeForm_ACOADAGAT1601819Z1845Z9Z12Z15Z_cplx_x(357)
   1.65234 cplx_x(357) -> enzyme_ACOADAGAT1601819Z1845Z9Z12Z15Z  (cytosol)

2405. enzymeForm_ACOADAGAT1601819Z1845Z9Z12Z15Z_rev_cplx_x(357)
   1.65234 cplx_x(357) -> enzyme_ACOADAGAT1601819Z1845Z9Z12Z15Z_rev  (cytosol)

2406. enzymeForm_ACOADAGAT1801819Z160_cplx_x(357)
   1.65234 cplx_x(357) -> enzyme_ACOADAGAT1801819Z160  (cytosol)

2407. enzymeForm_ACOADAGAT1801819Z160_rev_cplx_x(357)
   1.65234 cplx_x(357) -> enzyme_ACOADAGAT1801819Z160_rev  (cytosol)

2408. enzymeForm_ACOADAGAT1801819Z180_cplx_x(357)
   1.65234 cplx_x(357) -> enzyme_ACOADAGAT1801819Z180  (cytosol)

2409. enzymeForm_ACOADAGAT1801819Z180_rev_cplx_x(357)
   1.65234 cplx_x(357) -> enzyme_ACOADAGAT1801819Z180_rev  (cytosol)

2410. enzymeForm_ACOADAGAT1801819Z18111Z_cplx_x(357)
   1.65234 cplx_x(357) -> enzyme_ACOADAGAT1801819Z18111Z  (cytosol)

2411. enzymeForm_ACOADAGAT1801819Z18111Z_rev_cplx_x(357)
   1.65234 cplx_x(357) -> enzyme_ACOADAGAT1801819Z18111Z_rev  (cytosol)

2412. enzymeForm_ACOADAGAT1801819Z1819Z_cplx_x(357)
   1.65234 cplx_x(357) -> enzyme_ACOADAGAT1801819Z1819Z  (cytosol)

2413. enzymeForm_ACOADAGAT1801819Z1819Z_rev_cplx_x(357)
   1.65234 cplx_x(357) -> enzyme_ACOADAGAT1801819Z1819Z_rev  (cytosol)

2414. enzymeForm_ACOADAGAT1801819Z1835Z9Z12Z_cplx_x(357)
   1.65234 cplx_x(357) -> enzyme_ACOADAGAT1801819Z1835Z9Z12Z  (cytosol)

2415. enzymeForm_ACOADAGAT1801819Z1835Z9Z12Z_rev_cplx_x(357)
   1.65234 cplx_x(357) -> enzyme_ACOADAGAT1801819Z1835Z9Z12Z_rev  (cytosol)

2416. enzymeForm_ACOADAGAT1801819Z1845Z9Z12Z15Z_cplx_x(357)
   1.65234 cplx_x(357) -> enzyme_ACOADAGAT1801819Z1845Z9Z12Z15Z  (cytosol)

2417. enzymeForm_ACOADAGAT1801819Z1845Z9Z12Z15Z_rev_cplx_x(357)
   1.65234 cplx_x(357) -> enzyme_ACOADAGAT1801819Z1845Z9Z12Z15Z_rev  (cytosol)

2418. enzymeForm_ACOADAGAT18111Z18111Z160_cplx_x(357)
   1.65234 cplx_x(357) -> enzyme_ACOADAGAT18111Z18111Z160  (cytosol)

2419. enzymeForm_ACOADAGAT18111Z18111Z160_rev_cplx_x(357)
   1.65234 cplx_x(357) -> enzyme_ACOADAGAT18111Z18111Z160_rev  (cytosol)

2420. enzymeForm_ACOADAGAT18111Z18111Z180_cplx_x(357)
   1.65234 cplx_x(357) -> enzyme_ACOADAGAT18111Z18111Z180  (cytosol)

2421. enzymeForm_ACOADAGAT18111Z18111Z180_rev_cplx_x(357)
   1.65234 cplx_x(357) -> enzyme_ACOADAGAT18111Z18111Z180_rev  (cytosol)

2422. enzymeForm_ACOADAGAT18111Z18111Z18111Z_cplx_x(357)
   1.65234 cplx_x(357) -> enzyme_ACOADAGAT18111Z18111Z18111Z  (cytosol)

2423. enzymeForm_ACOADAGAT18111Z18111Z18111Z_rev_cplx_x(357)
   1.65234 cplx_x(357) -> enzyme_ACOADAGAT18111Z18111Z18111Z_rev  (cytosol)

2424. enzymeForm_ACOADAGAT18111Z18111Z1819Z_cplx_x(357)
   1.65234 cplx_x(357) -> enzyme_ACOADAGAT18111Z18111Z1819Z  (cytosol)

2425. enzymeForm_ACOADAGAT18111Z18111Z1819Z_rev_cplx_x(357)
   1.65234 cplx_x(357) -> enzyme_ACOADAGAT18111Z18111Z1819Z_rev  (cytosol)

2426. enzymeForm_ACOADAGAT18111Z18111Z1835Z9Z12Z_cplx_x(357)
   1.65234 cplx_x(357) -> enzyme_ACOADAGAT18111Z18111Z1835Z9Z12Z  (cytosol)

2427. enzymeForm_ACOADAGAT18111Z18111Z1835Z9Z12Z_rev_cplx_x(357)
   1.65234 cplx_x(357) -> enzyme_ACOADAGAT18111Z18111Z1835Z9Z12Z_rev  (cytosol)

2428. enzymeForm_ACOADAGAT18111Z18111Z1845Z9Z12Z15Z_cplx_x(357)
   1.65234 cplx_x(357) -> enzyme_ACOADAGAT18111Z18111Z1845Z9Z12Z15Z  (cytosol)

2429. enzymeForm_ACOADAGAT18111Z18111Z1845Z9Z12Z15Z_rev_cplx_x(357)
   1.65234 cplx_x(357) -> enzyme_ACOADAGAT18111Z18111Z1845Z9Z12Z15Z_rev  (cytosol)

2430. enzymeForm_ACOADAGAT18111Z1819Z160_cplx_x(357)
   1.65234 cplx_x(357) -> enzyme_ACOADAGAT18111Z1819Z160  (cytosol)

2431. enzymeForm_ACOADAGAT18111Z1819Z160_rev_cplx_x(357)
   1.65234 cplx_x(357) -> enzyme_ACOADAGAT18111Z1819Z160_rev  (cytosol)

2432. cplxForm_x(354)
   protein_Cre03.g205050 -> cplx_x(354)  (cytosol)

2433. enzymeForm_ACOADAGAT16018111Z160_cplx_x(354)
   1.66888 cplx_x(354) -> enzyme_ACOADAGAT16018111Z160  (cytosol)

2434. enzymeForm_ACOADAGAT16018111Z160_rev_cplx_x(354)
   1.66888 cplx_x(354) -> enzyme_ACOADAGAT16018111Z160_rev  (cytosol)

2435. enzymeForm_ACOADAGAT16018111Z180_cplx_x(354)
   1.66888 cplx_x(354) -> enzyme_ACOADAGAT16018111Z180  (cytosol)

2436. enzymeForm_ACOADAGAT16018111Z180_rev_cplx_x(354)
   1.66888 cplx_x(354) -> enzyme_ACOADAGAT16018111Z180_rev  (cytosol)

2437. enzymeForm_ACOADAGAT16018111Z18111Z_cplx_x(354)
   1.66888 cplx_x(354) -> enzyme_ACOADAGAT16018111Z18111Z  (cytosol)

2438. enzymeForm_ACOADAGAT16018111Z18111Z_rev_cplx_x(354)
   1.66888 cplx_x(354) -> enzyme_ACOADAGAT16018111Z18111Z_rev  (cytosol)

2439. enzymeForm_ACOADAGAT16018111Z1819Z_cplx_x(354)
   1.66888 cplx_x(354) -> enzyme_ACOADAGAT16018111Z1819Z  (cytosol)

2440. enzymeForm_ACOADAGAT16018111Z1819Z_rev_cplx_x(354)
   1.66888 cplx_x(354) -> enzyme_ACOADAGAT16018111Z1819Z_rev  (cytosol)

2441. enzymeForm_ACOADAGAT16018111Z1835Z9Z12Z_cplx_x(354)
   1.66888 cplx_x(354) -> enzyme_ACOADAGAT16018111Z1835Z9Z12Z  (cytosol)

2442. enzymeForm_ACOADAGAT16018111Z1835Z9Z12Z_rev_cplx_x(354)
   1.66888 cplx_x(354) -> enzyme_ACOADAGAT16018111Z1835Z9Z12Z_rev  (cytosol)

2443. enzymeForm_ACOADAGAT16018111Z1845Z9Z12Z15Z_cplx_x(354)
   1.66888 cplx_x(354) -> enzyme_ACOADAGAT16018111Z1845Z9Z12Z15Z  (cytosol)

2444. enzymeForm_ACOADAGAT16018111Z1845Z9Z12Z15Z_rev_cplx_x(354)
   1.66888 cplx_x(354) -> enzyme_ACOADAGAT16018111Z1845Z9Z12Z15Z_rev  (cytosol)

2445. enzymeForm_ACOADAGAT1601819Z160_cplx_x(354)
   1.66888 cplx_x(354) -> enzyme_ACOADAGAT1601819Z160  (cytosol)

2446. enzymeForm_ACOADAGAT1601819Z160_rev_cplx_x(354)
   1.66888 cplx_x(354) -> enzyme_ACOADAGAT1601819Z160_rev  (cytosol)

2447. enzymeForm_ACOADAGAT1601819Z180_cplx_x(354)
   1.66888 cplx_x(354) -> enzyme_ACOADAGAT1601819Z180  (cytosol)

2448. enzymeForm_ACOADAGAT1601819Z180_rev_cplx_x(354)
   1.66888 cplx_x(354) -> enzyme_ACOADAGAT1601819Z180_rev  (cytosol)

2449. enzymeForm_ACOADAGAT1601819Z18111Z_cplx_x(354)
   1.66888 cplx_x(354) -> enzyme_ACOADAGAT1601819Z18111Z  (cytosol)

2450. enzymeForm_ACOADAGAT1601819Z18111Z_rev_cplx_x(354)
   1.66888 cplx_x(354) -> enzyme_ACOADAGAT1601819Z18111Z_rev  (cytosol)

2451. enzymeForm_ACOADAGAT1601819Z1819Z_cplx_x(354)
   1.66888 cplx_x(354) -> enzyme_ACOADAGAT1601819Z1819Z  (cytosol)

2452. enzymeForm_ACOADAGAT1601819Z1819Z_rev_cplx_x(354)
   1.66888 cplx_x(354) -> enzyme_ACOADAGAT1601819Z1819Z_rev  (cytosol)

2453. enzymeForm_ACOADAGAT1601819Z1835Z9Z12Z_cplx_x(354)
   1.66888 cplx_x(354) -> enzyme_ACOADAGAT1601819Z1835Z9Z12Z  (cytosol)

2454. enzymeForm_ACOADAGAT1601819Z1835Z9Z12Z_rev_cplx_x(354)
   1.66888 cplx_x(354) -> enzyme_ACOADAGAT1601819Z1835Z9Z12Z_rev  (cytosol)

2455. enzymeForm_ACOADAGAT1601819Z1845Z9Z12Z15Z_cplx_x(354)
   1.66888 cplx_x(354) -> enzyme_ACOADAGAT1601819Z1845Z9Z12Z15Z  (cytosol)

2456. enzymeForm_ACOADAGAT1601819Z1845Z9Z12Z15Z_rev_cplx_x(354)
   1.66888 cplx_x(354) -> enzyme_ACOADAGAT1601819Z1845Z9Z12Z15Z_rev  (cytosol)

2457. enzymeForm_ACOADAGAT1801819Z160_cplx_x(354)
   1.66888 cplx_x(354) -> enzyme_ACOADAGAT1801819Z160  (cytosol)

2458. enzymeForm_ACOADAGAT1801819Z160_rev_cplx_x(354)
   1.66888 cplx_x(354) -> enzyme_ACOADAGAT1801819Z160_rev  (cytosol)

2459. enzymeForm_ACOADAGAT1801819Z180_cplx_x(354)
   1.66888 cplx_x(354) -> enzyme_ACOADAGAT1801819Z180  (cytosol)

2460. enzymeForm_ACOADAGAT1801819Z180_rev_cplx_x(354)
   1.66888 cplx_x(354) -> enzyme_ACOADAGAT1801819Z180_rev  (cytosol)

2461. enzymeForm_ACOADAGAT1801819Z18111Z_cplx_x(354)
   1.66888 cplx_x(354) -> enzyme_ACOADAGAT1801819Z18111Z  (cytosol)

2462. enzymeForm_ACOADAGAT1801819Z18111Z_rev_cplx_x(354)
   1.66888 cplx_x(354) -> enzyme_ACOADAGAT1801819Z18111Z_rev  (cytosol)

2463. enzymeForm_ACOADAGAT1801819Z1819Z_cplx_x(354)
   1.66888 cplx_x(354) -> enzyme_ACOADAGAT1801819Z1819Z  (cytosol)

2464. enzymeForm_ACOADAGAT1801819Z1819Z_rev_cplx_x(354)
   1.66888 cplx_x(354) -> enzyme_ACOADAGAT1801819Z1819Z_rev  (cytosol)

2465. enzymeForm_ACOADAGAT1801819Z1835Z9Z12Z_cplx_x(354)
   1.66888 cplx_x(354) -> enzyme_ACOADAGAT1801819Z1835Z9Z12Z  (cytosol)

2466. enzymeForm_ACOADAGAT1801819Z1835Z9Z12Z_rev_cplx_x(354)
   1.66888 cplx_x(354) -> enzyme_ACOADAGAT1801819Z1835Z9Z12Z_rev  (cytosol)

2467. enzymeForm_ACOADAGAT1801819Z1845Z9Z12Z15Z_cplx_x(354)
   1.66888 cplx_x(354) -> enzyme_ACOADAGAT1801819Z1845Z9Z12Z15Z  (cytosol)

2468. enzymeForm_ACOADAGAT1801819Z1845Z9Z12Z15Z_rev_cplx_x(354)
   1.66888 cplx_x(354) -> enzyme_ACOADAGAT1801819Z1845Z9Z12Z15Z_rev  (cytosol)

2469. enzymeForm_ACOADAGAT18111Z18111Z160_cplx_x(354)
   1.66888 cplx_x(354) -> enzyme_ACOADAGAT18111Z18111Z160  (cytosol)

2470. enzymeForm_ACOADAGAT18111Z18111Z160_rev_cplx_x(354)
   1.66888 cplx_x(354) -> enzyme_ACOADAGAT18111Z18111Z160_rev  (cytosol)

2471. enzymeForm_ACOADAGAT18111Z18111Z180_cplx_x(354)
   1.66888 cplx_x(354) -> enzyme_ACOADAGAT18111Z18111Z180  (cytosol)

2472. enzymeForm_ACOADAGAT18111Z18111Z180_rev_cplx_x(354)
   1.66888 cplx_x(354) -> enzyme_ACOADAGAT18111Z18111Z180_rev  (cytosol)

2473. enzymeForm_ACOADAGAT18111Z18111Z18111Z_cplx_x(354)
   1.66888 cplx_x(354) -> enzyme_ACOADAGAT18111Z18111Z18111Z  (cytosol)

2474. enzymeForm_ACOADAGAT18111Z18111Z18111Z_rev_cplx_x(354)
   1.66888 cplx_x(354) -> enzyme_ACOADAGAT18111Z18111Z18111Z_rev  (cytosol)

2475. enzymeForm_ACOADAGAT18111Z18111Z1819Z_cplx_x(354)
   1.66888 cplx_x(354) -> enzyme_ACOADAGAT18111Z18111Z1819Z  (cytosol)

2476. enzymeForm_ACOADAGAT18111Z18111Z1819Z_rev_cplx_x(354)
   1.66888 cplx_x(354) -> enzyme_ACOADAGAT18111Z18111Z1819Z_rev  (cytosol)

2477. enzymeForm_ACOADAGAT18111Z18111Z1835Z9Z12Z_cplx_x(354)
   1.66888 cplx_x(354) -> enzyme_ACOADAGAT18111Z18111Z1835Z9Z12Z  (cytosol)

2478. enzymeForm_ACOADAGAT18111Z18111Z1835Z9Z12Z_rev_cplx_x(354)
   1.66888 cplx_x(354) -> enzyme_ACOADAGAT18111Z18111Z1835Z9Z12Z_rev  (cytosol)

2479. enzymeForm_ACOADAGAT18111Z18111Z1845Z9Z12Z15Z_cplx_x(354)
   1.66888 cplx_x(354) -> enzyme_ACOADAGAT18111Z18111Z1845Z9Z12Z15Z  (cytosol)

2480. enzymeForm_ACOADAGAT18111Z18111Z1845Z9Z12Z15Z_rev_cplx_x(354)
   1.66888 cplx_x(354) -> enzyme_ACOADAGAT18111Z18111Z1845Z9Z12Z15Z_rev  (cytosol)

2481. enzymeForm_ACOADAGAT18111Z1819Z160_cplx_x(354)
   1.66888 cplx_x(354) -> enzyme_ACOADAGAT18111Z1819Z160  (cytosol)

2482. enzymeForm_ACOADAGAT18111Z1819Z160_rev_cplx_x(354)
   1.66888 cplx_x(354) -> enzyme_ACOADAGAT18111Z1819Z160_rev  (cytosol)

2483. cplxForm_x(356)
   protein_Cre09.g386912 -> cplx_x(356)  (cytosol)

2484. enzymeForm_ACOADAGAT16018111Z160_cplx_x(356)
   1.6364 cplx_x(356) -> enzyme_ACOADAGAT16018111Z160  (cytosol)

2485. enzymeForm_ACOADAGAT16018111Z160_rev_cplx_x(356)
   1.6364 cplx_x(356) -> enzyme_ACOADAGAT16018111Z160_rev  (cytosol)

2486. enzymeForm_ACOADAGAT16018111Z180_cplx_x(356)
   1.6364 cplx_x(356) -> enzyme_ACOADAGAT16018111Z180  (cytosol)

2487. enzymeForm_ACOADAGAT16018111Z180_rev_cplx_x(356)
   1.6364 cplx_x(356) -> enzyme_ACOADAGAT16018111Z180_rev  (cytosol)

2488. enzymeForm_ACOADAGAT16018111Z18111Z_cplx_x(356)
   1.6364 cplx_x(356) -> enzyme_ACOADAGAT16018111Z18111Z  (cytosol)

2489. enzymeForm_ACOADAGAT16018111Z18111Z_rev_cplx_x(356)
   1.6364 cplx_x(356) -> enzyme_ACOADAGAT16018111Z18111Z_rev  (cytosol)

2490. enzymeForm_ACOADAGAT16018111Z1819Z_cplx_x(356)
   1.6364 cplx_x(356) -> enzyme_ACOADAGAT16018111Z1819Z  (cytosol)

2491. enzymeForm_ACOADAGAT16018111Z1819Z_rev_cplx_x(356)
   1.6364 cplx_x(356) -> enzyme_ACOADAGAT16018111Z1819Z_rev  (cytosol)

2492. enzymeForm_ACOADAGAT16018111Z1835Z9Z12Z_cplx_x(356)
   1.6364 cplx_x(356) -> enzyme_ACOADAGAT16018111Z1835Z9Z12Z  (cytosol)

2493. enzymeForm_ACOADAGAT16018111Z1835Z9Z12Z_rev_cplx_x(356)
   1.6364 cplx_x(356) -> enzyme_ACOADAGAT16018111Z1835Z9Z12Z_rev  (cytosol)

2494. enzymeForm_ACOADAGAT16018111Z1845Z9Z12Z15Z_cplx_x(356)
   1.6364 cplx_x(356) -> enzyme_ACOADAGAT16018111Z1845Z9Z12Z15Z  (cytosol)

2495. enzymeForm_ACOADAGAT16018111Z1845Z9Z12Z15Z_rev_cplx_x(356)
   1.6364 cplx_x(356) -> enzyme_ACOADAGAT16018111Z1845Z9Z12Z15Z_rev  (cytosol)

2496. enzymeForm_ACOADAGAT1601819Z160_cplx_x(356)
   1.6364 cplx_x(356) -> enzyme_ACOADAGAT1601819Z160  (cytosol)

2497. enzymeForm_ACOADAGAT1601819Z160_rev_cplx_x(356)
   1.6364 cplx_x(356) -> enzyme_ACOADAGAT1601819Z160_rev  (cytosol)

2498. enzymeForm_ACOADAGAT1601819Z180_cplx_x(356)
   1.6364 cplx_x(356) -> enzyme_ACOADAGAT1601819Z180  (cytosol)

2499. enzymeForm_ACOADAGAT1601819Z180_rev_cplx_x(356)
   1.6364 cplx_x(356) -> enzyme_ACOADAGAT1601819Z180_rev  (cytosol)

2500. enzymeForm_ACOADAGAT1601819Z18111Z_cplx_x(356)
   1.6364 cplx_x(356) -> enzyme_ACOADAGAT1601819Z18111Z  (cytosol)

2501. enzymeForm_ACOADAGAT1601819Z18111Z_rev_cplx_x(356)
   1.6364 cplx_x(356) -> enzyme_ACOADAGAT1601819Z18111Z_rev  (cytosol)

2502. enzymeForm_ACOADAGAT1601819Z1819Z_cplx_x(356)
   1.6364 cplx_x(356) -> enzyme_ACOADAGAT1601819Z1819Z  (cytosol)

2503. enzymeForm_ACOADAGAT1601819Z1819Z_rev_cplx_x(356)
   1.6364 cplx_x(356) -> enzyme_ACOADAGAT1601819Z1819Z_rev  (cytosol)

2504. enzymeForm_ACOADAGAT1601819Z1835Z9Z12Z_cplx_x(356)
   1.6364 cplx_x(356) -> enzyme_ACOADAGAT1601819Z1835Z9Z12Z  (cytosol)

2505. enzymeForm_ACOADAGAT1601819Z1835Z9Z12Z_rev_cplx_x(356)
   1.6364 cplx_x(356) -> enzyme_ACOADAGAT1601819Z1835Z9Z12Z_rev  (cytosol)

2506. enzymeForm_ACOADAGAT1601819Z1845Z9Z12Z15Z_cplx_x(356)
   1.6364 cplx_x(356) -> enzyme_ACOADAGAT1601819Z1845Z9Z12Z15Z  (cytosol)

2507. enzymeForm_ACOADAGAT1601819Z1845Z9Z12Z15Z_rev_cplx_x(356)
   1.6364 cplx_x(356) -> enzyme_ACOADAGAT1601819Z1845Z9Z12Z15Z_rev  (cytosol)

2508. enzymeForm_ACOADAGAT1801819Z160_cplx_x(356)
   1.6364 cplx_x(356) -> enzyme_ACOADAGAT1801819Z160  (cytosol)

2509. enzymeForm_ACOADAGAT1801819Z160_rev_cplx_x(356)
   1.6364 cplx_x(356) -> enzyme_ACOADAGAT1801819Z160_rev  (cytosol)

2510. enzymeForm_ACOADAGAT1801819Z180_cplx_x(356)
   1.6364 cplx_x(356) -> enzyme_ACOADAGAT1801819Z180  (cytosol)

2511. enzymeForm_ACOADAGAT1801819Z180_rev_cplx_x(356)
   1.6364 cplx_x(356) -> enzyme_ACOADAGAT1801819Z180_rev  (cytosol)

2512. enzymeForm_ACOADAGAT1801819Z18111Z_cplx_x(356)
   1.6364 cplx_x(356) -> enzyme_ACOADAGAT1801819Z18111Z  (cytosol)

2513. enzymeForm_ACOADAGAT1801819Z18111Z_rev_cplx_x(356)
   1.6364 cplx_x(356) -> enzyme_ACOADAGAT1801819Z18111Z_rev  (cytosol)

2514. enzymeForm_ACOADAGAT1801819Z1819Z_cplx_x(356)
   1.6364 cplx_x(356) -> enzyme_ACOADAGAT1801819Z1819Z  (cytosol)

2515. enzymeForm_ACOADAGAT1801819Z1819Z_rev_cplx_x(356)
   1.6364 cplx_x(356) -> enzyme_ACOADAGAT1801819Z1819Z_rev  (cytosol)

2516. enzymeForm_ACOADAGAT1801819Z1835Z9Z12Z_cplx_x(356)
   1.6364 cplx_x(356) -> enzyme_ACOADAGAT1801819Z1835Z9Z12Z  (cytosol)

2517. enzymeForm_ACOADAGAT1801819Z1835Z9Z12Z_rev_cplx_x(356)
   1.6364 cplx_x(356) -> enzyme_ACOADAGAT1801819Z1835Z9Z12Z_rev  (cytosol)

2518. enzymeForm_ACOADAGAT1801819Z1845Z9Z12Z15Z_cplx_x(356)
   1.6364 cplx_x(356) -> enzyme_ACOADAGAT1801819Z1845Z9Z12Z15Z  (cytosol)

2519. enzymeForm_ACOADAGAT1801819Z1845Z9Z12Z15Z_rev_cplx_x(356)
   1.6364 cplx_x(356) -> enzyme_ACOADAGAT1801819Z1845Z9Z12Z15Z_rev  (cytosol)

2520. enzymeForm_ACOADAGAT18111Z18111Z160_cplx_x(356)
   1.6364 cplx_x(356) -> enzyme_ACOADAGAT18111Z18111Z160  (cytosol)

2521. enzymeForm_ACOADAGAT18111Z18111Z160_rev_cplx_x(356)
   1.6364 cplx_x(356) -> enzyme_ACOADAGAT18111Z18111Z160_rev  (cytosol)

2522. enzymeForm_ACOADAGAT18111Z18111Z180_cplx_x(356)
   1.6364 cplx_x(356) -> enzyme_ACOADAGAT18111Z18111Z180  (cytosol)

2523. enzymeForm_ACOADAGAT18111Z18111Z180_rev_cplx_x(356)
   1.6364 cplx_x(356) -> enzyme_ACOADAGAT18111Z18111Z180_rev  (cytosol)

2524. enzymeForm_ACOADAGAT18111Z18111Z18111Z_cplx_x(356)
   1.6364 cplx_x(356) -> enzyme_ACOADAGAT18111Z18111Z18111Z  (cytosol)

2525. enzymeForm_ACOADAGAT18111Z18111Z18111Z_rev_cplx_x(356)
   1.6364 cplx_x(356) -> enzyme_ACOADAGAT18111Z18111Z18111Z_rev  (cytosol)

2526. enzymeForm_ACOADAGAT18111Z18111Z1819Z_cplx_x(356)
   1.6364 cplx_x(356) -> enzyme_ACOADAGAT18111Z18111Z1819Z  (cytosol)

2527. enzymeForm_ACOADAGAT18111Z18111Z1819Z_rev_cplx_x(356)
   1.6364 cplx_x(356) -> enzyme_ACOADAGAT18111Z18111Z1819Z_rev  (cytosol)

2528. enzymeForm_ACOADAGAT18111Z18111Z1835Z9Z12Z_cplx_x(356)
   1.6364 cplx_x(356) -> enzyme_ACOADAGAT18111Z18111Z1835Z9Z12Z  (cytosol)

2529. enzymeForm_ACOADAGAT18111Z18111Z1835Z9Z12Z_rev_cplx_x(356)
   1.6364 cplx_x(356) -> enzyme_ACOADAGAT18111Z18111Z1835Z9Z12Z_rev  (cytosol)

2530. enzymeForm_ACOADAGAT18111Z18111Z1845Z9Z12Z15Z_cplx_x(356)
   1.6364 cplx_x(356) -> enzyme_ACOADAGAT18111Z18111Z1845Z9Z12Z15Z  (cytosol)

2531. enzymeForm_ACOADAGAT18111Z18111Z1845Z9Z12Z15Z_rev_cplx_x(356)
   1.6364 cplx_x(356) -> enzyme_ACOADAGAT18111Z18111Z1845Z9Z12Z15Z_rev  (cytosol)

2532. enzymeForm_ACOADAGAT18111Z1819Z160_cplx_x(356)
   1.6364 cplx_x(356) -> enzyme_ACOADAGAT18111Z1819Z160  (cytosol)

2533. enzymeForm_ACOADAGAT18111Z1819Z160_rev_cplx_x(356)
   1.6364 cplx_x(356) -> enzyme_ACOADAGAT18111Z1819Z160_rev  (cytosol)

2534. cplxForm_x(355)
   protein_Cre06.g299050 -> cplx_x(355)  (cytosol)

2535. enzymeForm_ACOADAGAT16018111Z160_cplx_x(355)
   1.55754 cplx_x(355) -> enzyme_ACOADAGAT16018111Z160  (cytosol)

2536. enzymeForm_ACOADAGAT16018111Z160_rev_cplx_x(355)
   1.55754 cplx_x(355) -> enzyme_ACOADAGAT16018111Z160_rev  (cytosol)

2537. enzymeForm_ACOADAGAT16018111Z180_cplx_x(355)
   1.55754 cplx_x(355) -> enzyme_ACOADAGAT16018111Z180  (cytosol)

2538. enzymeForm_ACOADAGAT16018111Z180_rev_cplx_x(355)
   1.55754 cplx_x(355) -> enzyme_ACOADAGAT16018111Z180_rev  (cytosol)

2539. enzymeForm_ACOADAGAT16018111Z18111Z_cplx_x(355)
   1.55754 cplx_x(355) -> enzyme_ACOADAGAT16018111Z18111Z  (cytosol)

2540. enzymeForm_ACOADAGAT16018111Z18111Z_rev_cplx_x(355)
   1.55754 cplx_x(355) -> enzyme_ACOADAGAT16018111Z18111Z_rev  (cytosol)

2541. enzymeForm_ACOADAGAT16018111Z1819Z_cplx_x(355)
   1.55754 cplx_x(355) -> enzyme_ACOADAGAT16018111Z1819Z  (cytosol)

2542. enzymeForm_ACOADAGAT16018111Z1819Z_rev_cplx_x(355)
   1.55754 cplx_x(355) -> enzyme_ACOADAGAT16018111Z1819Z_rev  (cytosol)

2543. enzymeForm_ACOADAGAT16018111Z1835Z9Z12Z_cplx_x(355)
   1.55754 cplx_x(355) -> enzyme_ACOADAGAT16018111Z1835Z9Z12Z  (cytosol)

2544. enzymeForm_ACOADAGAT16018111Z1835Z9Z12Z_rev_cplx_x(355)
   1.55754 cplx_x(355) -> enzyme_ACOADAGAT16018111Z1835Z9Z12Z_rev  (cytosol)

2545. enzymeForm_ACOADAGAT16018111Z1845Z9Z12Z15Z_cplx_x(355)
   1.55754 cplx_x(355) -> enzyme_ACOADAGAT16018111Z1845Z9Z12Z15Z  (cytosol)

2546. enzymeForm_ACOADAGAT16018111Z1845Z9Z12Z15Z_rev_cplx_x(355)
   1.55754 cplx_x(355) -> enzyme_ACOADAGAT16018111Z1845Z9Z12Z15Z_rev  (cytosol)

2547. enzymeForm_ACOADAGAT1601819Z160_cplx_x(355)
   1.55754 cplx_x(355) -> enzyme_ACOADAGAT1601819Z160  (cytosol)

2548. enzymeForm_ACOADAGAT1601819Z160_rev_cplx_x(355)
   1.55754 cplx_x(355) -> enzyme_ACOADAGAT1601819Z160_rev  (cytosol)

2549. enzymeForm_ACOADAGAT1601819Z180_cplx_x(355)
   1.55754 cplx_x(355) -> enzyme_ACOADAGAT1601819Z180  (cytosol)

2550. enzymeForm_ACOADAGAT1601819Z180_rev_cplx_x(355)
   1.55754 cplx_x(355) -> enzyme_ACOADAGAT1601819Z180_rev  (cytosol)

2551. enzymeForm_ACOADAGAT1601819Z18111Z_cplx_x(355)
   1.55754 cplx_x(355) -> enzyme_ACOADAGAT1601819Z18111Z  (cytosol)

2552. enzymeForm_ACOADAGAT1601819Z18111Z_rev_cplx_x(355)
   1.55754 cplx_x(355) -> enzyme_ACOADAGAT1601819Z18111Z_rev  (cytosol)